A_muciniphila (behzadk/ParaGEM): Terpenoid backbone biosynthesis
Organism: an organism or community that the file does not name
3 reactions and 2 genes.
The model file names no subsystems; reactions are grouped by the subsystem or pathway that their identifiers have in BiGG, VMH, KEGG or MetaCyc, so a group may be only a fragment of its pathway.

1. 2C-methyl-D-erythritol 2,4 cyclodiphosphate dehydratase
   2-C-methyl-D-erythritol 2,4-cyclodiphosphate + NADPH → 1-hydroxy-2-methyl-2-(E)-butenyl 4-diphosphate + H2O + NADP+  (cytosol)
   Genes: ACD05212_1

2. 1-hydroxy-2-methyl-2-(E)-butenyl 4-diphosphate reductase (dmpp), EC 1.17.1.2
   H+ + 1-hydroxy-2-methyl-2-(E)-butenyl 4-diphosphate + NADPH → Dimethylallyl diphosphate + H2O + NADP+  (cytosol)
   Genes: ACD05466_1

3. 1-hydroxy-2-methyl-2-(E)-butenyl 4-diphosphate reductase (ipdp), EC 1.17.1.2
   H+ + 1-hydroxy-2-methyl-2-(E)-butenyl 4-diphosphate + NADPH → H2O + Isopentenyl diphosphate + NADP+  (cytosol)
   Genes: ACD05466_1

Genes: ACD05466_1, ACD05212_1